One subsystem of YK0002 (franciscozorrilla/melanie_screen_GEMs), a genome-scale metabolic model of an organism or community that the file does not name: 4 reactions and 2 genes.
The model file names no subsystems; reactions are grouped by the subsystem or pathway that their identifiers have in BiGG, VMH, KEGG or MetaCyc, so a group may be only a fragment of its pathway.

1. Quinon:iron(III) oxidoreductase
   2 Fe3+ [extracellular space] + Ubiquinol [cytosol] → 2 Fe2+ [extracellular space] + 2 H+ [extracellular space] + Ubiquinone [cytosol]

2. Hydrogenase (menaquinone8: 2 protons)
   2 H+ [cytosol] + H2 [cytosol] + Menaquinone 8 [cytosol] → Menaquinol 8 [cytosol] + 2 H+ [extracellular space]
   Genes: NZ_CP030105_1_2065

3. Rubredoxin oxidoreductase
   NADH + 2 Rubredoxin oxidized → H+ + NAD+ + 2 Rubredoxin reduced  (cytosol)
   Genes: NZ_CP030105_1_1312

4. Rubredoxin oxygen reductase
   4 H+ + O2 + 4 Rubredoxin reduced → 2 H2O + 4 Rubredoxin oxidized  (cytosol)

Subsystem: Energy Metabolism